blankName (saracardoso/Metabolic_Models): Protein degradation
Organism: Homo sapiens
35 reactions and 21 genes.

1. MAR05258
   albumin + 608 ATP + 1216 H2O -> 608 ADP + 63 alanine + 27 arginine + 17 asparagine + 36 aspartate + 35 cysteine + 62 glutamate + 20 glutamine + 13 glycine + 619 H+ + 16 histidine + 9 isoleucine + 64 leucine + 60 lysine + 7 methionine + 35 phenylalanine + 608 Pi + 24 proline + 28 serine + 29 threonine + 2 tryptophan + 19 tyrosine + 43 valine  (cytosol)
   Genes: ALB Closed in the default model.

2. MAR05259
   albumin [lysosome] + 608 ATP [lysosome] + 1216 H2O [lysosome] -> 608 ADP [lysosome] + 63 alanine [lysosome] + 27 arginine [lysosome] + 17 asparagine [lysosome] + 36 aspartate [lysosome] + 35 cysteine [lysosome] + 62 glutamate [lysosome] + 20 glutamine [lysosome] + 13 glycine [lysosome] + 619 H+ [cytosol] + 16 histidine [lysosome] + 9 isoleucine [lysosome] + 64 leucine [lysosome] + 60 lysine [lysosome] + 7 methionine [lysosome] + 35 phenylalanine [lysosome] + 608 Pi [lysosome] + 24 proline [lysosome] + 28 serine [lysosome] + 29 threonine [lysosome] + 2 tryptophan [lysosome] + 19 tyrosine [lysosome] + 43 valine [lysosome]
   Genes: CTSA or CTSG or LGMN or CTSZ or CTSH or CTSC or CTSD or NAPSA or CTSL or CTSV or CTSK or CTSS or CTSB or TPP1 or CTSW or CTSF or CTSE or CTSO Closed in the default model.

3. MAR05260
   antichymotrypsin + 422 ATP + 844 H2O -> 422 ADP + 34 alanine + 16 arginine + 19 asparagine + 25 aspartate + 3 cysteine + 29 glutamate + 17 glutamine + 16 glycine + 434 H+ + 9 histidine + 20 isoleucine + 59 leucine + 26 lysine + 14 methionine + 25 phenylalanine + 422 Pi + 16 proline + 30 serine + 29 threonine + 3 tryptophan + 9 tyrosine + 24 valine  (cytosol) Closed in the default model.

4. MAR05261
   antichymotrypsin + 422 ATP + 844 H2O -> 422 ADP + 34 alanine + 16 arginine + 19 asparagine + 25 aspartate + 3 cysteine + 29 glutamate + 17 glutamine + 16 glycine + 434 H+ + 9 histidine + 20 isoleucine + 59 leucine + 26 lysine + 14 methionine + 25 phenylalanine + 422 Pi + 16 proline + 30 serine + 29 threonine + 3 tryptophan + 9 tyrosine + 24 valine  (lysosome)
   Genes: CTSA or CTSG or LGMN or CTSZ or CTSH or CTSC or CTSD or NAPSA or CTSL or CTSV or CTSK or CTSS or CTSB or TPP1 or CTSW or CTSF or CTSE or CTSO Closed in the default model.

5. MAR05262
   antitrypsin + 417 ATP + 834 H2O -> 417 ADP + 26 alanine + 7 arginine + 19 asparagine + 24 aspartate + 3 cysteine + 32 glutamate + 18 glutamine + 24 glycine + 432 H+ + 13 histidine + 20 isoleucine + 51 leucine + 34 lysine + 10 methionine + 27 phenylalanine + 417 Pi + 19 proline + 25 serine + 30 threonine + 3 tryptophan + 6 tyrosine + 27 valine  (cytosol) Closed in the default model.

6. MAR05263
   antitrypsin + 417 ATP + 834 H2O -> 417 ADP + 26 alanine + 7 arginine + 19 asparagine + 24 aspartate + 3 cysteine + 32 glutamate + 18 glutamine + 24 glycine + 432 H+ + 13 histidine + 20 isoleucine + 51 leucine + 34 lysine + 10 methionine + 27 phenylalanine + 417 Pi + 19 proline + 25 serine + 30 threonine + 3 tryptophan + 6 tyrosine + 27 valine  (lysosome)
   Genes: CTSA or CTSG or LGMN or CTSZ or CTSH or CTSC or CTSD or NAPSA or CTSL or CTSV or CTSK or CTSS or CTSB or TPP1 or CTSW or CTSF or CTSE or CTSO Closed in the default model.

7. MAR05264
   apoB100 + 4560 ATP + 9120 H2O -> 4560 ADP + 275 alanine + 150 arginine + 247 asparagine + 233 aspartate + 25 cysteine + 298 glutamate + 230 glutamine + 207 glycine + 4584 H+ + 115 histidine + 285 isoleucine + 533 leucine + 357 lysine + 79 methionine + 224 phenylalanine + 4560 Pi + 171 proline + 392 serine + 300 threonine + 37 tryptophan + 151 tyrosine + 252 valine  (cytosol) Closed in the default model.

8. MAR05265
   apoB100 + 4560 ATP + 9120 H2O -> 4560 ADP + 275 alanine + 150 arginine + 247 asparagine + 233 aspartate + 25 cysteine + 298 glutamate + 230 glutamine + 207 glycine + 4584 H+ + 115 histidine + 285 isoleucine + 533 leucine + 357 lysine + 79 methionine + 224 phenylalanine + 4560 Pi + 171 proline + 392 serine + 300 threonine + 37 tryptophan + 151 tyrosine + 252 valine  (lysosome)
   Genes: CTSA or CTSG or LGMN or CTSZ or CTSH or CTSC or CTSD or NAPSA or CTSL or CTSV or CTSK or CTSS or CTSB or TPP1 or CTSW or CTSF or CTSE or CTSO

9. MAR05266
   apo-[ACP] + 123 ATP + 246 H2O -> 123 ADP + 11 alanine + 9 arginine + asparagine + 8 aspartate + 2 cysteine + 5 glutamate + 7 glutamine + 6 glycine + 123 H+ + histidine + 4 isoleucine + 20 leucine + 4 lysine + 5 methionine + 3 phenylalanine + 123 Pi + 9 proline + 8 serine + 6 threonine + 4 tyrosine + 11 valine  (cytosol) Closed in the default model.

10. MAR05267
   86 ATP + 172 H2O + mitoApo-[ACP] -> 86 ADP + 3 alanine + arginine + asparagine + 13 aspartate + cysteine + 9 glutamate + 3 glutamine + 3 glycine + 100 H+ + histidine + 8 isoleucine + 10 leucine + 7 lysine + 5 methionine + 3 phenylalanine + 86 Pi + 5 proline + 3 serine + threonine + 4 tyrosine + 6 valine  (mitochondria) Closed in the default model.

11. MAR05268
   apoC1 + 82 ATP + 164 H2O -> 82 ADP + 5 alanine + 4 arginine + asparagine + 4 aspartate + 8 glutamate + 3 glutamine + 3 glycine + 81 H+ + 4 isoleucine + 12 leucine + 9 lysine + 2 methionine + 4 phenylalanine + 82 Pi + 4 proline + 9 serine + 3 threonine + tryptophan + 7 valine  (cytosol) Closed in the default model.

12. MAR05269
   apoC2 + 100 ATP + 200 H2O -> 100 ADP + 7 alanine + 2 arginine + asparagine + 4 aspartate + 8 glutamate + 8 glutamine + 5 glycine + 104 H+ + isoleucine + 15 leucine + 6 lysine + 3 methionine + 4 phenylalanine + 100 Pi + 5 proline + 9 serine + 10 threonine + tryptophan + 5 tyrosine + 7 valine  (cytosol) Closed in the default model.

13. MAR05270
   apoC3 + 98 ATP + 196 H2O -> 98 ADP + 15 alanine + 4 arginine + 7 aspartate + 5 glutamate + 6 glutamine + 3 glycine + 100 H+ + histidine + 11 leucine + 6 lysine + 3 methionine + 4 phenylalanine + 98 Pi + 3 proline + 12 serine + 5 threonine + 3 tryptophan + 2 tyrosine + 9 valine  (cytosol) Closed in the default model.

14. MAR05271
   2673 ATP + fibrinogen + 5346 H2O -> 2673 ADP + 134 alanine + 134 arginine + 138 asparagine + 176 aspartate + 48 cysteine + 186 glutamate + 110 glutamine + 262 glycine + 2747 H+ + 62 histidine + 104 isoleucine + 166 leucine + 154 lysine + 48 methionine + 98 phenylalanine + 2673 Pi + 114 proline + 278 serine + 182 threonine + 60 tryptophan + 98 tyrosine + 122 valine  (cytosol) Closed in the default model.

15. MAR05272
   2673 ATP + fibrinogen + 5346 H2O -> 2673 ADP + 134 alanine + 134 arginine + 138 asparagine + 176 aspartate + 48 cysteine + 186 glutamate + 110 glutamine + 262 glycine + 2747 H+ + 62 histidine + 104 isoleucine + 166 leucine + 154 lysine + 48 methionine + 98 phenylalanine + 2673 Pi + 114 proline + 278 serine + 182 threonine + 60 tryptophan + 98 tyrosine + 122 valine  (lysosome)
   Genes: CTSA or CTSG or LGMN or CTSZ or CTSH or CTSC or CTSD or NAPSA or CTSL or CTSV or CTSK or CTSS or CTSB or TPP1 or CTSW or CTSF or CTSE or CTSO Closed in the default model.

16. MAR05273
   405 ATP + 810 H2O + haptoglobin -> 405 ADP + 30 alanine + 9 arginine + 21 asparagine + 25 aspartate + 12 cysteine + 25 glutamate + 17 glutamine + 31 glycine + 411 H+ + 13 histidine + 18 isoleucine + 31 leucine + 35 lysine + 5 methionine + 8 phenylalanine + 405 Pi + 21 proline + 18 serine + 22 threonine + 8 tryptophan + 21 tyrosine + 36 valine  (cytosol) Closed in the default model.

17. MAR05274
   405 ATP + 810 H2O + haptoglobin -> 405 ADP + 30 alanine + 9 arginine + 21 asparagine + 25 aspartate + 12 cysteine + 25 glutamate + 17 glutamine + 31 glycine + 411 H+ + 13 histidine + 18 isoleucine + 31 leucine + 35 lysine + 5 methionine + 8 phenylalanine + 405 Pi + 21 proline + 18 serine + 22 threonine + 8 tryptophan + 21 tyrosine + 36 valine  (lysosome)
   Genes: CTSA or CTSG or LGMN or CTSZ or CTSH or CTSC or CTSD or NAPSA or CTSL or CTSV or CTSK or CTSS or CTSB or TPP1 or CTSW or CTSF or CTSE or CTSO Closed in the default model.

18. MAR05275
   809 ATP + 1618 H2O + plasminogen -> 809 ADP + 37 alanine + 42 arginine + 40 asparagine + 36 aspartate + 48 cysteine + 56 glutamate + 31 glutamine + 62 glycine + 810 H+ + 24 histidine + 22 isoleucine + 48 leucine + 49 lysine + 11 methionine + 21 phenylalanine + 809 Pi + 69 proline + 56 serine + 61 threonine + 19 tryptophan + 30 tyrosine + 48 valine  (cytosol) Closed in the default model.

19. MAR05276
   809 ATP + 1618 H2O + plasminogen -> 809 ADP + 37 alanine + 42 arginine + 40 asparagine + 36 aspartate + 48 cysteine + 56 glutamate + 31 glutamine + 62 glycine + 810 H+ + 24 histidine + 22 isoleucine + 48 leucine + 49 lysine + 11 methionine + 21 phenylalanine + 809 Pi + 69 proline + 56 serine + 61 threonine + 19 tryptophan + 30 tyrosine + 48 valine  (lysosome)
   Genes: CTSA or CTSG or LGMN or CTSZ or CTSH or CTSC or CTSD or NAPSA or CTSL or CTSV or CTSK or CTSS or CTSB or TPP1 or CTSW or CTSF or CTSE or CTSO Closed in the default model.

20. MAR05277
   621 ATP + 1242 H2O + prothrombin -> 621 ADP + 42 alanine + 44 arginine + 25 asparagine + 35 aspartate + 26 cysteine + 51 glutamate + 26 glutamine + 49 glycine + 634 H+ + 13 histidine + 22 isoleucine + 51 leucine + 29 lysine + 9 methionine + 21 phenylalanine + 621 Pi + 33 proline + 38 serine + 36 threonine + 14 tryptophan + 21 tyrosine + 37 valine  (cytosol) Closed in the default model.

21. MAR05278
   621 ATP + 1242 H2O + prothrombin -> 621 ADP + 42 alanine + 44 arginine + 25 asparagine + 35 aspartate + 26 cysteine + 51 glutamate + 26 glutamine + 49 glycine + 634 H+ + 13 histidine + 22 isoleucine + 51 leucine + 29 lysine + 9 methionine + 21 phenylalanine + 621 Pi + 33 proline + 38 serine + 36 threonine + 14 tryptophan + 21 tyrosine + 37 valine  (lysosome)
   Genes: CTSA or CTSG or LGMN or CTSZ or CTSH or CTSC or CTSD or NAPSA or CTSL or CTSV or CTSK or CTSS or CTSB or TPP1 or CTSW or CTSF or CTSE or CTSO Closed in the default model.

22. MAR05279
   MAM00186c + 697 ATP + 1394 H2O -> 697 ADP + 61 alanine + 27 arginine + 34 asparagine + 45 aspartate + 40 cysteine + 42 glutamate + 17 glutamine + 52 glycine + 699 H+ + 19 histidine + 15 isoleucine + 65 leucine + 58 lysine + 10 methionine + 28 phenylalanine + 697 Pi + 32 proline + 41 serine + 30 threonine + 8 tryptophan + 26 tyrosine + 48 valine  (cytosol) Closed in the default model.

23. MAR05280
   MAM00186l + 697 ATP + 1394 H2O -> 697 ADP + 61 alanine + 27 arginine + 34 asparagine + 45 aspartate + 40 cysteine + 42 glutamate + 17 glutamine + 52 glycine + 699 H+ + 19 histidine + 15 isoleucine + 65 leucine + 58 lysine + 10 methionine + 28 phenylalanine + 697 Pi + 32 proline + 41 serine + 30 threonine + 8 tryptophan + 26 tyrosine + 48 valine  (lysosome)
   Genes: CTSA or CTSG or LGMN or CTSZ or CTSH or CTSC or CTSD or NAPSA or CTSL or CTSV or CTSK or CTSS or CTSB or TPP1 or CTSW or CTSF or CTSE or CTSO Closed in the default model.

24. MAR05281
   apoE + 316 ATP + 632 H2O -> 316 ADP + 39 alanine + 34 arginine + asparagine + 11 aspartate + 2 cysteine + 40 glutamate + 32 glutamine + 18 glycine + 320 H+ + 2 histidine + 2 isoleucine + 41 leucine + 13 lysine + 8 methionine + 4 phenylalanine + 316 Pi + 8 proline + 14 serine + 12 threonine + 8 tryptophan + 4 tyrosine + 24 valine  (cytosol) Closed in the default model.

25. MAR05282
   apoE + 316 ATP + 632 H2O -> 316 ADP + 39 alanine + 34 arginine + asparagine + 11 aspartate + 2 cysteine + 40 glutamate + 32 glutamine + 18 glycine + 320 H+ + 2 histidine + 2 isoleucine + 41 leucine + 13 lysine + 8 methionine + 4 phenylalanine + 316 Pi + 8 proline + 14 serine + 12 threonine + 8 tryptophan + 4 tyrosine + 24 valine  (lysosome)
   Genes: CTSA or CTSG or LGMN or CTSZ or CTSH or CTSC or CTSD or NAPSA or CTSL or CTSV or CTSK or CTSS or CTSB or TPP1 or CTSW or CTSF or CTSE or CTSO

26. MAR05283
   apoA1 + 266 ATP + 532 H2O -> 266 ADP + 23 alanine + 17 arginine + 5 asparagine + 16 aspartate + 30 glutamate + 19 glutamine + 11 glycine + 273 H+ + 6 histidine + 41 leucine + 22 lysine + 4 methionine + 8 phenylalanine + 266 Pi + 10 proline + 16 serine + 12 threonine + 5 tryptophan + 7 tyrosine + 15 valine  (cytosol) Closed in the default model.

27. MAR05284
   apoA1 + 266 ATP + 532 H2O -> 266 ADP + 23 alanine + 17 arginine + 5 asparagine + 16 aspartate + 30 glutamate + 19 glutamine + 11 glycine + 273 H+ + 6 histidine + 41 leucine + 22 lysine + 4 methionine + 8 phenylalanine + 266 Pi + 10 proline + 16 serine + 12 threonine + 5 tryptophan + 7 tyrosine + 15 valine  (lysosome)
   Genes: CTSA or CTSG or LGMN or CTSZ or CTSH or CTSC or CTSD or NAPSA or CTSL or CTSV or CTSK or CTSS or CTSB or TPP1 or CTSW or CTSF or CTSE or CTSO Closed in the default model.

28. MAR05285
   284 ATP + 568 H2O + STAR -> 284 ADP + 21 alanine + 20 arginine + 11 asparagine + 10 aspartate + 5 cysteine + 22 glutamate + 17 glutamine + 21 glycine + 277 H+ + 6 histidine + 10 isoleucine + 31 leucine + 19 lysine + 12 methionine + 6 phenylalanine + 284 Pi + 12 proline + 20 serine + 12 threonine + 5 tryptophan + 4 tyrosine + 21 valine  (lysosome)
   Genes: CTSA or CTSG or LGMN or CTSZ or CTSH or CTSC or CTSD or NAPSA or CTSL or CTSV or CTSK or CTSS or CTSB or TPP1 or CTSW or CTSF or CTSE or CTSO Closed in the default model.

29. MAR05286
   192 ATP + GM2A + 384 H2O -> 192 ADP + 10 alanine + 4 arginine + 3 asparagine + 9 aspartate + 8 cysteine + 11 glutamate + 4 glutamine + 13 glycine + 197 H+ + 3 histidine + 12 isoleucine + 28 leucine + 11 lysine + 4 methionine + 5 phenylalanine + 192 Pi + 19 proline + 20 serine + 10 threonine + 3 tryptophan + 4 tyrosine + 12 valine  (lysosome)
   Genes: CTSA or CTSG or LGMN or CTSZ or CTSH or CTSC or CTSD or NAPSA or CTSL or CTSV or CTSK or CTSS or CTSB or TPP1 or CTSW or CTSF or CTSE or CTSO Closed in the default model.

30. MAR05287
   apocytochrome-C + 324 ATP + 648 H2O -> 324 ADP + 38 alanine + 23 arginine + 5 asparagine + 14 aspartate + 6 cysteine + 15 glutamate + 7 glutamine + 28 glycine + 316 H+ + 10 histidine + 6 isoleucine + 37 leucine + 14 lysine + 14 methionine + 10 phenylalanine + 324 Pi + 26 proline + 25 serine + 10 threonine + 3 tryptophan + 14 tyrosine + 20 valine  (lysosome)
   Genes: CTSA or CTSG or LGMN or CTSZ or CTSH or CTSC or CTSD or NAPSA or CTSL or CTSV or CTSK or CTSS or CTSB or TPP1 or CTSW or CTSF or CTSE or CTSO Closed in the default model.

31. MAR05288, EC 4.2.1.134
   349 ATP + glycogenin + 698 H2O -> 349 ADP + 22 alanine + 12 arginine + 12 asparagine + 26 aspartate + 6 cysteine + 15 glutamate + 14 glutamine + 18 glycine + 360 H+ + 9 histidine + 12 isoleucine + 39 leucine + 18 lysine + 8 methionine + 20 phenylalanine + 349 Pi + 15 proline + 31 serine + 25 threonine + 7 tryptophan + 13 tyrosine + 28 valine  (cytosol)
   Genes: HACD1 or HACD2
   Evidence: PMID 10395894, 10721716, 15489334, 8602861, 8661012

32. MAR05290
   apoB48 + 4562 ATP + 9124 H2O -> 4562 ADP + 276 alanine + 150 arginine + 245 asparagine + 234 aspartate + 24 cysteine + 297 glutamate + 231 glutamine + 207 glycine + 4587 H+ + 114 histidine + 287 isoleucine + 536 leucine + 356 lysine + 79 methionine + 224 phenylalanine + 4562 Pi + 171 proline + 393 serine + 299 threonine + 37 tryptophan + 153 tyrosine + 250 valine  (lysosome)
   Genes: CTSA or CTSG or LGMN or CTSZ or CTSH or CTSC or CTSD or NAPSA or CTSL or CTSV or CTSK or CTSS or CTSB or TPP1 or CTSW or CTSF or CTSE or CTSO

33. MAR05291
   474 ATP + 948 H2O + LPL -> 474 ADP + 34 alanine + 22 arginine + 20 asparagine + 22 aspartate + 10 cysteine + 31 glutamate + 13 glutamine + 32 glycine + 470 H+ + 16 histidine + 25 isoleucine + 38 leucine + 35 lysine + 7 methionine + 21 phenylalanine + 474 Pi + 20 proline + 43 serine + 25 threonine + 9 tryptophan + 17 tyrosine + 35 valine  (lysosome) Closed in the default model.

34. MAR09817
   104 ATP + 208 H2O + thioredoxin -> 104 ADP + 8 alanine + 3 asparagine + 7 aspartate + 5 cysteine + 10 glutamate + 5 glutamine + 5 glycine + 109 H+ + histidine + 4 isoleucine + 6 leucine + 12 lysine + 3 methionine + 9 phenylalanine + 104 Pi + 3 proline + 7 serine + 4 threonine + tryptophan + tyrosine + 11 valine  (cytosol) Closed in the default model.

35. MAR09818
   165 ATP + 330 H2O + mitothioredoxin -> 165 ADP + 11 alanine + 9 arginine + 4 asparagine + 12 aspartate + 3 cysteine + 6 glutamate + 10 glutamine + 10 glycine + 163 H+ + 3 histidine + 9 isoleucine + 15 leucine + 11 lysine + 4 methionine + 6 phenylalanine + 165 Pi + 12 proline + 8 serine + 12 threonine + 2 tryptophan + 2 tyrosine + 17 valine  (cytosol) Closed in the default model.

Genes: ALB, CTSA, CTSG, LGMN, CTSZ, CTSH, CTSC, CTSD, NAPSA, CTSL, CTSV, CTSK, CTSS, CTSB, TPP1, CTSW, CTSF, CTSE, CTSO, HACD1, HACD2